SRR9274739.asm1 (Gibbons-Lab/2021_microbiome_course_data): Galactose metabolism
Organism: an organism or community that the file does not name
6 reactions and 5 genes.
The model file names no subsystems; reactions are grouped by the subsystem or pathway that their identifiers have in BiGG, VMH, KEGG or MetaCyc, so a group may be only a fragment of its pathway.

reaction | equation | compartment | EC | gene rule | PMID
Galactose-6-phosphate isomerase | D-Galactose 6-phosphate <=> D-Tagatose 6-phosphate | cytosol | - | k141_120_67 | -
CT6PT | CTP + D-Tagatose 6-phosphate => CDP + H+ + D-Tagatose 1,6-biphosphate | cytosol | - | k141_142_69 | -
UT6PT | D-Tagatose 6-phosphate + UTP => H+ + D-Tagatose 1,6-biphosphate + UDP | cytosol | - | k141_142_69 | -
Aldose 1-epimerase (galactose) | Beta D-Galactose => D-Galactose | cytosol | 5.1.3.3 | k141_120_57 or k141_152_26 | -
Galactose 1 phosphate uridylyltransferase | Alpha-D-Galactose 1-phosphate + H+ + UTP <=> Diphosphate + UDPgalactose | cytosol | 2.7.7.10, 2.7.7.64 | - | -
Raffinose galactohydrolase | H2O + Raffinose => D-Galactose + Sucrose | cytosol | 3.2.1.22 | k141_88_20 | -